One subsystem of Phenylobacterium-zucineum (paromita98/RECONSTRUCTION-OF-GENOME-SCALE-METABOLIC-MODEL), a genome-scale metabolic model of Phenylobacterium zucineum: 5 reactions and 1 gene.

1. ethylene oxide hydrolase, EC 3.3.2.10
   H2O + Ethylene oxide -> 1,2-Ethanediol  (cytosol)
   Genes: NC_011144_1_1283360_1284310

2. 14,15-EET hydrolase, EC 3.3.2.10
   H2O + 14,15-EET <-> 14,15-DHET  (cytosol)
   Genes: NC_011144_1_1283360_1284310

3. 11,12-EET hydrolase, EC 3.3.2.10
   H2O + 11,12-EET <-> 11,12-DHET  (cytosol)
   Genes: NC_011144_1_1283360_1284310

4. 8,9-EET hydrolase, EC 3.3.2.10
   H2O + 8,9-EET <-> 8,9-DHET  (cytosol)
   Genes: NC_011144_1_1283360_1284310

5. 5,6-EET hydrolase, EC 3.3.2.10
   H2O + 5,6-EET <-> 5,6-DHET  (cytosol)
   Genes: NC_011144_1_1283360_1284310

Subsystem: maresin biosynthesis